Organism: Bos taurus
Category: Metabolic
Propagated by homology from PW038141

## Summary
A triglyceride (TG, triacylglycerol, TAG, or triacylglyceride) is an ester derived from glycerol and three fatty acids. Triglycerides are the main constituents of body fat in humans and other animals, as well as vegetable fat. They are also present in the blood to enable the bidirectional transference of adipose fat and blood glucose from the liver, and are a major component of human skin oils (Wikipedia). De novo biosynthesis of triglycerides is also known as the phosphatidic acid pathway, and it is mainly associated with the liver and adipose tissue. All membrane-localized enzymes are coloured dark green in the image. First, dihydroxyacetone phosphate (or glycerone phosphate) from glycolysis is used by the cytosolic enzyme glycerol-3-phosphate dehydrogenase [NAD(+)] to synthesize sn-glycerol 3-phosphate. Second, the mitochondrial outer membrane enzyme glycerol-3-phosphate acyltransferase esterifies an acyl-group to the sn-1 position of sn-glycerol 3-phosphate to form 1-acyl-sn-glycerol 3-phosphate (lysophosphatidic acid or LPA). The next three steps are localized to the endoplasmic reticulum membrane. The enzyme 1-acyl-sn-glycerol-3-phosphate acyltransferase converts LPA into phosphatidic acid (1,2-diacyl-sn-glycerol 3-phosphate) by esterifying an acyl-group to the sn-2 position of the glycerol backbone. Next, magnesium-dependent phosphatidate phosphatase catalyzes the conversion of phosphatidic acid into diacylglycerol. Last, the enzyme diacylglycerol O-acyltransferase synthesizes triacylglycerol from diacylglycerol and a fatty acyl-CoA.

## Reactions
1. NADH + Dihydroxyacetone phosphate + Hydrogen Ion => NAD + Glycerol 3-phosphate; enzyme: Glycerol-3-phosphate dehydrogenase [NAD(+)], cytoplasmic (GPD1)
2. Octanoyl-CoA + Glycerol 3-phosphate => Coenzyme A + LPA(8:0/0:0); enzyme: Dihydroxyacetone phosphate acyltransferase (GNPAT)
3. Transport: LPA(8:0/0:0) [Mitochondrial Outer Membrane] => LPA(8:0/0:0) [Endoplasmic Reticulum Membrane]
4. LPA(8:0/0:0) + Palmityl-CoA => Coenzyme A + PA(8:0/16:0); enzyme: 1-acyl-sn-glycerol-3-phosphate acyltransferase alpha (AGPAT1)
5. Water + PA(8:0/16:0) => DG(8:0/16:0/0:0) + Phosphate; enzyme: Lipin 1 (LPIN1)
6. Anteisoheptadecanoyl-CoA + DG(8:0/16:0/0:0) => Coenzyme A + TG(8:0/16:0/a-17:0); enzyme: Diacylglycerol O-acyltransferase 1 (DGAT1)

## Linked pathways
Glycolysis via Dihydroxyacetone phosphate

## Proteins
Glycerol-3-phosphate dehydrogenase [NAD(+)], cytoplasmic (GPD1, Q5EA88); Dihydroxyacetone phosphate acyltransferase (GNPAT, A4IF87); Lipin 1 (LPIN1, E1BPE8); Diacylglycerol O-acyltransferase 1 (DGAT1, Q8MK44); 1-acyl-sn-glycerol-3-phosphate acyltransferase alpha (AGPAT1, Q95JH2)

## Metabolites
Anteisoheptadecanoyl-CoA; Coenzyme A; DG(8:0/16:0/0:0); Dihydroxyacetone phosphate; Glycerol 3-phosphate; Hydrogen Ion; LPA(8:0/0:0); NAD; NADH; Octanoyl-CoA; PA(8:0/16:0); Palmityl-CoA; Phosphate; TG(8:0/16:0/a-17:0); Water

## References
PMID 8944226

Pathway: De Novo Triacylglycerol Biosynthesis TG(8:0/16:0/a-17:0) (SMP0110136, PW111179)